AGORA2 Streptococcus mutans TCI 116: Valine, leucine, and isoleucine metabolism
Organism: Streptococcus mutans TCI 116
25 reactions and 22 genes.

1. (R)-2,3-Dihydroxy-3-methylpentanoate:NADP+ oxidoreductase (23DHMPO), EC 1.1.1.86
   (R)-2,3-Dihydroxy-3-methylpentanoate + NADP+ <=> (R)-3-Hydroxy-3-methyl-2-oxopentanoate + H+ + NADPH  (cytosol)
   Genes: (K5W_RS0100965 or ilvC) or (ilvC or K5W_RS0100965)

2. (S)-2-Aceto-2-hydroxybutanoate isomerase (2AHBUTI), EC 1.1.1.86, 5.4.99.3
   (S)-2-Aceto-2-hydroxybutanoate <=> (R)-3-Hydroxy-3-methyl-2-oxopentanoate  (cytosol)
   Genes: (K5W_RS0100965 or ilvC) or (K5W_RS0100965 or ilvC)

3. acyl-CoA dehydrogenase (Isobutiryl-CoA) (ACOADH2), EC 1.3.8.1
   2 isobutyryl-CoA(4-) + O2 => 2 2-Methylprop-2-enoyl-CoA + 2 H2O  (cytosol)
   Genes: K5W_RS0104275

4. dihydroxy-acid dehydratase (2,3-dihydroxy-3-methylbutanoate) (DHAD1), EC 4.2.1.9
   (R)-2,3-Dihydroxy-3-methylbutanoate => 3-methyl-2-oxobutanoate + H2O  (cytosol)
   Genes: K5W_RS0109580 or WP_002265627.1

5. 3-methyl-2-oxobutanoate synthase (3MOBS), EC 2.3.3.13, 4.1.3.12
   3-Carboxy-3-hydroxy-4-methylpentanoate + CoA + H+ <=> 3-methyl-2-oxobutanoate + Acetyl-CoA + H2O  (cytosol)
   Genes: K5W_RS0106250 or WP_002262708.1

6. Valine Transaminase (VALTA), EC 2.6.1.42, 2.6.1.6
   2-Oxoglutarate + L-valine <=> 3-methyl-2-oxobutanoate + L-glutamate  (cytosol)
   Genes: K5W_RS0105435

7. Isoleucine Transaminase (ILETA), EC 2.6.1.42
   2-Oxoglutarate + L-isoleucine <=> 3-methyl-2-oxopentanoate + L-glutamate  (cytosol)
   Genes: K5W_RS0105435

8. 2-oxoisovalerate dehydrogenase (acylating; 3-methyl-2-oxopentanoate) (OIVD3), EC 1.2.1.25
   3-methyl-2-oxopentanoate + CoA + NAD+ => 2-methylbutanoyl-CoA(4-) + CO2 + NADH  (cytosol)

9. (S)-2-methylbutanoyl-CoA:oxygen 2,3-oxidoreductase (ACOAD20), EC 1.3.8.1
   2 2-methylbutanoyl-CoA(4-) + O2 => 2 2-methylcrotonoyl-CoA(4-) + 2 H2O  (cytosol)
   Genes: K5W_RS0104275

10. Leucine Transaminase (LEUTA), EC 2.6.1.42, 2.6.1.6, 2.6.1.67
   2-Oxoglutarate + L-leucine <=> 4-methyl-2-oxopentanoate + L-glutamate  (cytosol)
   Genes: K5W_RS0105435

11. 2-oxoisovalerate dehydrogenase (acylating; 4-methyl-2-oxopentaoate) (OIVD1r), EC 1.2.1.25
   4-methyl-2-oxopentanoate + CoA + NAD+ <=> CO2 + Isovaleryl-CoA + NADH  (cytosol)

12. Dihydroxy-acid dehydratase (2,3-dihydroxy-3-methylpentanoate) (DHAD2), EC 4.2.1.9
   (R)-2,3-Dihydroxy-3-methylpentanoate => 3-methyl-2-oxopentanoate + H2O  (cytosol)
   Genes: WP_002265627.1 or K5W_RS0109580

13. (2R,3S)-3-methylmalate:NAD+ oxidoreductase (IPMD2)
   D-erythro-3-Methylmalate + NAD+ => 2-Oxobutanoate + CO2 + NADH  (cytosol)
   Genes: WP_002262707.1 or K5W_RS0106245

14. (S)-2-Aceto-2-hydroxybutanoate pyruvate-lyase (carboxylating) (ACHBPL), EC 2.2.1.6
   2-Oxobutanoate + Hydroxy ethyl Thiamin diphosphate <=> (S)-2-Aceto-2-hydroxybutanoate + Thiamine diphosphate  (cytosol)
   Genes: (K5W_RS0100955 and (ilvN or K5W_RS0100960)) or (I6L88_RS07820 or WP_029380780.1)

15. pyruvatethiamin diphosphate acetaldehydetransferase (ACLS_a), EC 2.2.1.6
   H+ + Pyruvate + Thiamine diphosphate => CO2 + Hydroxy ethyl Thiamin diphosphate  (cytosol)
   Genes: (K5W_RS0100955 and (ilvN or K5W_RS0100960)) or K5W_RS0106565 or (K5W_RS0106435 and K5W_RS0106430) or (WP_029380780.1 or I6L88_RS07820)

16. 2-Acetolactate pyruvate-lyase (carboxylating) (ACLS_b), EC 2.2.1.6
   (S)-2-Acetolactate + Thiamine diphosphate <=> Hydroxy ethyl Thiamin diphosphate + Pyruvate  (cytosol)
   Genes: ((ilvN or K5W_RS0100960) and K5W_RS0100955) or K5W_RS0106565 or (I6L88_RS07820 or WP_029380780.1)

17. acetolactate synthase (ACLS), EC 2.2.1.6
   H+ + 2 Pyruvate => (S)-2-Acetolactate + CO2  (cytosol)
   Genes: WP_029380780.1 or I6L88_RS07820

18. (S)-2-Acetolactate isomerase (ALACI), EC 5.4.99.3, 1.1.1.86
   (S)-2-Acetolactate <=> 2-Oxo-3-hydroxyisovalerate  (cytosol)
   Genes: ilvC or K5W_RS0100965

19. ketol-acid reductoisomerase (2,3-dihydroxy-3-methylbutanoate) (KARA3), EC 1.1.1.86
   (R)-2,3-Dihydroxy-3-methylbutanoate + NADP+ <=> 2-Oxo-3-hydroxyisovalerate + H+ + NADPH  (cytosol)
   Genes: (ilvC or K5W_RS0100965) or (ilvC or K5W_RS0100965)

20. ketol-acid reductoisomerase (2,3-dihydroxy-3-methylbutanoate) (KARA1), EC 1.1.1.86
   (R)-2,3-Dihydroxy-3-methylbutanoate + NADP+ <=> (S)-2-Acetolactate + H+ + NADPH  (cytosol)
   Genes: (K5W_RS0100965 or ilvC) or (K5W_RS0100965 or ilvC)

21. Lipoamide synthase (LPAMS), EC 1.2.4.1
   S-Acetyldihydrolipoamide + Thiamine diphosphate => Hydroxy ethyl Thiamin diphosphate + lipoamide  (cytosol)
   Genes: K5W_RS0106430 and K5W_RS0106435

22. 3-isopropylmalate dehydrogenase (EC 1.1.1.85) (IPMDr)
   3-Carboxy-2-hydroxy-4-methylpentanoate + NAD+ <=> 3-Carboxy-4-methyl-2-oxopentanoate + H+ + NADH  (cytosol)
   Genes: (K5W_RS0106245 or WP_002262707.1) or (K5W_RS0106245 or WP_002262707.1)

23. 2-Oxo-4-methyl-3-carboxypentanoate decarboxylation (OMCDC), EC 1.1.1.85
   3-Carboxy-4-methyl-2-oxopentanoate + H+ => 4-methyl-2-oxopentanoate + CO2  (cytosol)
   Genes: WP_002262707.1 or K5W_RS0106245

24. 3-isopropylmalate dehydratase (IPPMIa), EC 4.2.1.33
   3-Carboxy-2-hydroxy-4-methylpentanoate <=> 2-Isopropylmaleate + H2O  (cytosol)
   Genes: (leuD or K5W_RS0106235) or (leuC or K5W_RS0106240) or ((leuD or K5W_RS0106235) and (K5W_RS0106240 or leuC))

25. 2-isopropylmalate hydratase (IPPMIb), EC 4.2.1.33
   2-Isopropylmaleate + H2O <=> 3-Carboxy-3-hydroxy-4-methylpentanoate  (cytosol)
   Genes: (K5W_RS0106235 or leuD) or (K5W_RS0106240 or leuC) or ((K5W_RS0106235 or leuD) and (K5W_RS0106240 or leuC))

Genes: K5W_RS0100965, ilvC, K5W_RS0106250, WP_002262708.1, K5W_RS0100955, ilvN, K5W_RS0100960, I6L88_RS07820, WP_029380780.1, K5W_RS0106565, K5W_RS0106435, K5W_RS0106430, K5W_RS0104275, K5W_RS0109580, WP_002265627.1, K5W_RS0105435, WP_002262707.1, K5W_RS0106245, leuD, K5W_RS0106235, leuC, K5W_RS0106240